diacylglycerol biosynthesis (PUFA enrichment in oilseed) in Isoalcanivorax pacificus
Subsystem of Alcanivorax-pacificus (paromita98/RECONSTRUCTION-OF-GENOME-SCALE-METABOLIC-MODEL), a genome-scale metabolic model of Isoalcanivorax pacificus. It holds 4 reactions.

reaction | equation | compartment | EC | gene rule | PMID
rxn05971_c0: CDP-choline:1,2-diacyl-sn-glycerol cholinephosphotransferase | 1,2-Diacyl-sn-glycerol + CDPcholine -> H+ + CMP + Lecithin | cytosol | 2.7.8.2, 2.7.8.16 | - | -
rxn06652_c0: CDP-choline:1-alkyl-2-acetylglycerol cholinephosphotransferase | CDPcholine + 1-Alkyl-2-acetyl-sn-glycerol <-> H+ + CMP + 2-Acetyl-1-alkyl-sn-glycero-3-phosphocholine | cytosol | 2.7.8.2, 2.7.8.16 | - | -
rxn06812_c0: CMP-N-trimethyl-2-aminoethylphosphonate:1,2-diacylglycerol cholinephosphotransferase | 1,2-Diacyl-sn-glycerol + CMP-2-trimethylaminoethylphosphonate <-> H+ + CMP + Diacylglyceryl-2-trimethylaminoethylphosphonate | cytosol | 2.7.8.2, 2.7.8.16 | - | -
rxn07266_c0: rxn07266 | CDPcholine + 1-Alkyl-2-acylglycerol <-> H+ + CMP + 1-Radyl-2-acyl-sn-glycero-3-phosphocholine | cytosol | 2.7.8.2, 2.7.8.16 | - | -